One subsystem of Path2Models BMID000000140208, a genome-scale metabolic model of Yersinia pseudotuberculosis serotype O:3 (strain YPIII): 18 reactions and 16 genes.
The model assigns no subsystems; reactions are grouped by the KEGG pathway of their KEGG reaction, so a group may be only a fragment of its pathway. Arrows are two-way because the pipeline did not curate directions.

reaction | equation | compartment | EC | gene rule | PMID
3-Hydroxypropionyl-CoA hydro-lyase | H2O + acryloyl-CoA(4-) <-> 3-hydroxypropanoyl-CoA(4-) | intracellular | 4.2.1.116, 4.2.1.17 | YPK_1509 or YPK_3933 | -
glycerone-phosphate phosphate-lyase (methylglyoxal-forming) | methylglyoxal + phosphate <-> glycerone phosphate | intracellular | 4.2.3.3 | YPK_2624 | -
Acetyl-CoA:carbon-dioxide ligase (ADP-forming) | H(+) + malonyl-CoA(5-) + ADP + phosphate <-> acetyl-CoA(4-) + ATP + bicarbonate | intracellular | 6.4.1.2 | YPK_0458 or YPK_0459 or YPK_1082 or YPK_1531 | -
3-Oxopropanoate:NAD+ oxidoreductase (decarboxylating, CoA-acetylating) | CoA + 3-oxopropanoate + NAD(+) <-> NADH(2-) + CO(2) + acetyl-CoA(4-) | intracellular | 1.2.1.-, 1.2.1.18, 1.2.1.27 | YPK_3049 | -
3-Oxopropanoate:NADP+ oxidoreductase (decarboxylating, CoA-acetylating) | CO(2) + acetyl-CoA(4-) + NADPH <-> CoA + 3-oxopropanoate + NADP(+) | intracellular | 1.2.1.-, 1.2.1.18 | YPK_3049 | -
beta-alanine:2-oxoglutarate aminotransferase | 3-oxopropanoate + L-glutamate <-> beta-alanine zwitterion + 2-oxoglutarate | intracellular | 2.6.1.19, 2.6.1.55 | YPK_1335 | -
L-Alanine:3-oxopropanoate aminotransferase | 3-oxopropanoate + L-alanine zwitterion <-> beta-alanine zwitterion + pyruvate | intracellular | 2.6.1.18 | YPK_1335 | -
3-oxopropanoate:NADP+ oxidoreductase (CoA-malonylating) | H(+) + malonyl-CoA(5-) + NADPH <-> CoA + 3-oxopropanoate + NADP(+) | intracellular | 1.2.1.-, 1.2.1.18, 1.2.1.75 | YPK_3049 | -
(S)-Methylmalonate semialdehyde:NAD+ oxidoreductase (CoA-propanoylating) | CoA + NAD(+) + (S)-methylmalonate semialdehyde <-> NADH(2-) + CO(2) + propionyl-CoA(4-) | intracellular | 1.2.1.27 | YPK_3049 | -
3-Oxopropanoate:NAD+ oxidoreductase (decarboxylating, CoA-acetylating) | H(+) + NADH(2-) + (R)-methylmalonyl-CoA(5-) <-> CoA + NAD(+) + (S)-methylmalonate semialdehyde | intracellular | 1.2.1.18 | YPK_3049 | -
propanoyl-CoA:phosphate propanoyltransferase | CoA + propanoyl phosphate <-> propionyl-CoA(4-) + phosphate | intracellular | 2.3.1.8, 2.3.1.n10 | YPK_1550 | -
propanoyl-CoA:formate C-propanoyltransferase | formate + propionyl-CoA(4-) <-> CoA + 2-oxobutanoate | intracellular | 2.3.1.54 | YPK_2677 | -
Propionyladenylate:CoA propionyltransferase | H(+) + AMP + propionyl-CoA(4-) <-> CoA + propanoyl-AMP(1-) | intracellular | 6.2.1.1, 6.2.1.17 | YPK_3921 | -
ATP:propanoate adenylyltransferase | H(+) + ATP + propionate <-> diphosphate(3-) + propanoyl-AMP(1-) | intracellular | 2.8.3.1, 6.2.1.1, 6.2.1.17 | YPK_3921 | -
(2S,3R)-3-Hydroxybutane-1,2,3-tricarboxylate hydro-lyase | (2S,3R)-3-hydroxybutane-1,2,3-tricarboxylate <-> (Z)-but-2-ene-1,2,3-tricarboxylate + H2O | intracellular | 4.2.1.99 | YPK_3487 | -
ATP:propanoate phosphotransferase | ATP + propionate <-> propanoyl phosphate + ADP | intracellular | 2.7.2.1, 2.7.2.15 | YPK_1551 | -
Succinate:CoA ligase (ADP-forming) | ADP + phosphate + succinyl-CoA(5-) <-> CoA + succinate(2-) + ATP | intracellular | 6.2.1.4, 6.2.1.5 | YPK_2965 or YPK_2966 | -
Succinate:CoA ligase (GDP-forming) | H(+) + CoA + succinate(2-) + GTP <-> GDP(2-) + phosphate + succinyl-CoA(5-) | intracellular | 6.2.1.4 | YPK_2965 or YPK_2966 | -

Genes: YPK_2965, YPK_2966, YPK_3049, YPK_1509, YPK_3933, YPK_1335, YPK_2624, YPK_0458, YPK_0459, YPK_1082, YPK_1531, YPK_1550, YPK_2677, YPK_3487, YPK_3921, YPK_1551

Subsystem: Propanoate metabolism